# Cardiolipin Biosynthesis CL(10:0/14:1(9Z)/18:1(11Z)/24:1(11Z)) (SMP0003843, PW004641)

Organism: Saccharomyces cerevisiae
Category: Metabolite Pathway / Metabolic

## Summary
The biosynthesis of cardiolipin (CL) begins in the endoplasmic reticulum. Glycerone phosphate interacts with an NADPH resulting in the release of NADP and glycerol 3-phosphate. Glycerol 3-phosphate reacts with glycerol-3-phosphate O-acyltransferase resulting in the release of 1-acyl-sn-glycerol 3-phosphate (lysophosphatidic acid or LysoPA). The resulting compound reacts with an acyl-CoA via lysophosphatidate acyltransferase, resulting in the release of a phosphatidic acid (PA or 1,2-diacyl-sn-glycerol 3-phosphate). Phosphatidic acid is transported to the mitochondrial outer membrane. Once in, it gets transported into the mitochondrial inner membrane. The phosphatidic acid reacts with cytidine triphosphate through a phosphatidate cytidyltransferase resulting in the release of a CDP-diacylglycerol (CDP-DG). The resulting compound reacts with a glycerol 3-phosphate through a CDP-diacylglycerol-glycerol-3-phosphate 3-phosphatidyltransferase resulting in the release of cytidine monophosphate and phosphatidylglycerophosphate (PGP). PGP reacts with phosphatidylglycerophosphatase GEP4 resulting in the release of phosphatidylglycerol (PG). PG reacts with a CDP-DG through a cardiolipin synthase resulting in the release of CL and cytidine monophosphate. Cardiolipin remodelling begins with the removal of an acyl chain to form 1-monolysocardiolipin (1-MLCL) via the lipase Cld1p. This is followed by the enzyme Taz1p transferring an acyl chain from a phospholipid (e.g. phosphatidylcholine) to reform cardiolipin.

## Reactions
1. Hydrogen Ion + Glycerone phosphate + NADPH => NADP + Glycerol 3-phosphate
2. (2E)-Hexadecenoyl-CoA + Glycerol 3-phosphate => Coenzyme A + 1-palmitoylglycerol 3-phosphate; catalyst: Glycerol-3-phosphate O-acyltransferase (GPT2, SCT1)
3. Palmityl-CoA + 1-palmitoylglycerol 3-phosphate => Coenzyme A + PA(10:0/14:1(9Z)); catalyst: oleoyl-CoA: lysophosphatidate acyltransferase (LOA1, ALE1, TGL4, SLC1, TGL5)
4. Transport: PA(10:0/14:1(9Z)) [Endoplasmic Reticulum] => PA(10:0/14:1(9Z)) [Mitochondrial Outer Membrane]; transporter: ERMES COMPLEX (MMM1, MDM12, MDM10, MDM34)
5. Transport: PA(10:0/14:1(9Z)) [Mitochondrial Outer Membrane] => PA(10:0/14:1(9Z)) [Inner Membrane]; transporter: Ups1/Mdm35p heterodimer (UPS1, MDM35)
6. Cytidine triphosphate + PA(10:0/14:1(9Z)) + Hydrogen Ion => CDP-DG(10:0/14:1(9Z)) + Pyrophosphate; catalyst: Phosphatidate cytidylyltransferase (CDS1, TAM41); EC 2.7.7.41
7. CDP-DG(10:0/14:1(9Z)) + Glycerol 3-phosphate => Cytidine monophosphate + PGP(16:0/16:0) + Hydrogen Ion; catalyst: CDP-diacylglycerol--glycerol-3-phosphate 3-phosphatidyltransferase (PGS1); EC 2.7.8.5
8. Water + PGP(16:0/16:0) => PG(16:0/16:0) + Phosphate; catalyst: Phosphatidylglycerophosphatase GEP4, mitochondrial (GEP4); EC 3.1.3.27
9. PG(16:0/16:0) + CDP-DG(18:1(11Z)/24:1(11Z)) => Cytidine monophosphate + CL(10:0/14:1(9Z)/18:1(11Z)/24:1(11Z)) + Hydrogen Ion; catalyst: Cardiolipin synthase (CMP-forming) (CRD1); EC 2.7.8.41
10. CL(10:0/14:1(9Z)/18:1(11Z)/24:1(11Z)) => CL(10:0/14:1(9Z)/18:1(11Z)/24:1(11Z)) (the change is not specified)
11. CL(10:0/14:1(9Z)/18:1(11Z)/24:1(11Z)) => 1-MLCL(0:0/16:0/16:0/16:0); catalyst: lipase Cldp1 (CENPK1137D_3078)
12. 1-MLCL(0:0/16:0/16:0/16:0) => 2-MLCL(16:0/16:0/16:0/0:0)
13. 2-MLCL(16:0/16:0/16:0/0:0) => 2-MLCL(16:0/16:0/16:0/0:0) (the change is not specified)
14. 2-MLCL(16:0/16:0/16:0/0:0) => CL(10:0/14:1(9Z)/18:1(11Z)/24:1(11Z)); catalyst: transacylase Taz1p (CENPK1137D_1833)

## Proteins
Glycerol-3-phosphate O-acyltransferase 2 (GPT2, P36148); Glycerol-3-phosphate O-acyltransferase 1 (SCT1, P32784); acyl-CoA:lyso-phospholipid acyltransferase (ALE1, Q08548); Probable 1-acyl-sn-glycerol-3-phosphate acyltransferase (SLC1, P33333); Lipase 4 (TGL4, P36165); Lysophosphatidic acid:oleoyl-CoA acyltransferase 1 (LOA1, Q06508); Lipase 5 (TGL5, Q12043); CDP-diacylglycerol--glycerol-3-phosphate 3-phosphatidyltransferase (PGS1, P25578); Phosphatidate cytidylyltransferase, mitochondrial (TAM41, P53230); Phosphatidylglycerophosphatase GEP4, mitochondrial (GEP4, P38812); Protein UPS1, mitochondrial (UPS1, Q05776); Mitochondrial distribution and morphology protein 34 (MDM34, P53083); Phosphatidate cytidylyltransferase (CDS1, P38221); Mitochondrial distribution and morphology protein 35 (MDM35, O60200); Maintenance of mitochondrial morphology protein 1 (MMM1, P41800); Mitochondrial distribution and morphology protein 10 (MDM10, P18409); Mitochondrial distribution and morphology protein 12 (MDM12, Q92328); Cardiolipin synthase (CMP-forming) (CRD1, Q07560); lipase Cldp1 (CENPK1137D_3078, N1P9W4); transacylase Taz1p (CENPK1137D_1833, N1NWI7)

## Metabolites
(2E)-Hexadecenoyl-CoA; 1-MLCL(0:0/16:0/16:0/16:0); 1-palmitoylglycerol 3-phosphate; 2-MLCL(16:0/16:0/16:0/0:0); CDP-DG(10:0/14:1(9Z)); CDP-DG(18:1(11Z)/24:1(11Z)); CL(10:0/14:1(9Z)/18:1(11Z)/24:1(11Z)); Coenzyme A; Cytidine monophosphate; Cytidine triphosphate; Glycerol 3-phosphate; Glycerone phosphate; Hydrogen Ion; NADP; NADPH; PA(10:0/14:1(9Z)); PG(16:0/16:0); PGP(16:0/16:0); Palmityl-CoA; Phosphate; Pyrophosphate; Water

## References
PMID 8196651, PMID 7961476, PMID 15210723, PMID 7476212, PMID 8789261, PMID 9169874, PMID 11544256, PMID 8196765, PMID 24374639, PMID 7608137, PMID 1332308, PMID 8972579, PMID 8203164